SRR9220645.asm1 (Gibbons-Lab/2021_microbiome_course_data): Purine metabolism (De novo)
Organism: an organism or community that the file does not name
3 reactions and 4 genes.
The model file names no subsystems; reactions are grouped by the subsystem or pathway that their identifiers have in BiGG, VMH, KEGG or MetaCyc, so a group may be only a fragment of its pathway.

1. Phosphoribosylamine---glycine ligase, EC 6.3.4.13
   ATP + Glycine + 5-Phospho-beta-D-ribosylamine <-> ADP + N1-(5-Phospho-D-ribosyl)glycinamide + H+ + Phosphate  (cytosol)
   Genes: k141_144_62

2. Phosphoribosylformylglycinamidine cyclo-ligase, EC 6.3.3.1
   ATP + 2-(Formamido)-N1-(5-phospho-D-ribosyl)acetamidine -> ADP + 5-amino-1-(5-phospho-D-ribosyl)imidazole + Phosphate + H+  (cytosol)
   Genes: k141_144_65

3. Phosphoribosylaminoimidazole carboxylase  ATP dependent
   5-amino-1-(5-phospho-D-ribosyl)imidazole + ATP + CO2 + H2O -> 5-amino-1-(5-phospho-D-ribosyl)imidazole-4-carboxylate + ADP + 2 H+ + Phosphate  (cytosol)
   Genes: k141_144_73 and k141_144_74